One subsystem of bin_027 (David-Lee86/min-com-choc), a genome-scale metabolic model of an organism or community that the file does not name: 3 reactions and 7 genes.

reaction | equation | compartment | EC | gene rule | PMID
(S)(+)-Allantoin amidohydrolase | (S)-(+)-allantoin + H2O -> H+ + allantoate | cytosol | - | (bin_027_contig12_18789_19076_+) or (bin_027_contig12_18307_18771_+) or (bin_027_contig12_19139_19402_+) or (bin_027_contig40_49711_50706_-) | -
allantoate amidinohydrolase (decarboxylating) | 2 H+ + allantoate + H2O -> (S)-ureidoglycine + ammonium + CO2 | cytosol | - | (bin_027_contig12_26643_27914_+) or (bin_027_contig40_40530_40907_-) or (bin_027_contig40_39638_40564_-) | -
Ureidoglycine aminohydrolase | (S)-ureidoglycine + H2O -> (S)-ureidoglycolate + ammonium | cytosol | - | - | -

Genes: bin_027_contig12_26643_27914_+, bin_027_contig40_40530_40907_-, bin_027_contig40_39638_40564_-, bin_027_contig12_18789_19076_+, bin_027_contig12_18307_18771_+, bin_027_contig12_19139_19402_+, bin_027_contig40_49711_50706_-

Subsystem: allantoin degradation to ureidoglycolate II (ammonia producing)